One subsystem of Model Exported from COBRA Toolbox (bnsb-lab-iith/NAViFluX), a genome-scale metabolic model of an organism or community that the file does not name: 17 reactions and 29 genes.

1. Glycerol + NADP+ <=> Glycerone + NADPH + H+
   NADP+ + Glycerol <=> NADPH + H+ + Glycerone  (cytosol)
   Genes: CNAG_01896 or CNAG_05521 or CNAG_02478 or CNAG_01257 or CNAG_03983

2. ATP + Glycerone <=> ADP + Glycerone phosphate
   ATP + Glycerone <=> ADP + Glycerone phosphate  (cytosol)
   Genes: CNAG_00826 or CNAG_02799

3. UTP + D-Glucose 1-phosphate <=> Diphosphate + UDP-glucose
   UTP + D-Glucose 1-phosphate <=> Diphosphate + UDP-glucose  (cytosol)
   Genes: CNAG_02748

4. Phosphatidate + H2O <=> 1,2-Diacyl-sn-glycerol + Orthophosphate
   H2O + Phosphatidate <=> Orthophosphate + 1,2-Diacyl-sn-glycerol  (cytosol)
   Genes: CNAG_00790 or CNAG_01412 or CNAG_00790 or CNAG_06499 or CNAG_06499

5. Phospholipid + 1,2-Diacyl-sn-glycerol <=> Lysophospholipid + Triacylglycerol
   1,2-Diacyl-sn-glycerol + Phospholipid <=> Triacylglycerol + Lysophospholipid  (cytosol)
   Genes: CNAG_05152

6. Triacylglycerol + H2O <=> 1,2-Diacyl-sn-glycerol + Fatty acid
   H2O + Triacylglycerol <=> Fatty acid + 1,2-Diacyl-sn-glycerol  (cytosol)
   Genes: CNAG_01601 or CNAG_04869

7. 1,2-Diacyl-sn-glycerol + H2O <=> 1-Acylglycerol + Fatty acid
   H2O + 1,2-Diacyl-sn-glycerol <=> Fatty acid + 1-Acylglycerol  (cytosol)
   Genes: CNAG_04869 or CNAG_01601

8. Acyl-CoA + 1-Acylglycerol <=> CoA + 1,2-Diacyl-sn-glycerol
   Acyl-CoA + 1-Acylglycerol <=> CoA + 1,2-Diacyl-sn-glycerol  (cytosol)
   Genes: CNAG_05921

9. 1-Acyl-sn-glycerol 3-phosphate + H2O <=> 1-Acylglycerol + Orthophosphate
   H2O + 1-Acyl-sn-glycerol 3-phosphate <=> Orthophosphate + 1-Acylglycerol  (cytosol)
   Genes: CNAG_03871

10. Triacylglycerol + CoA => 1,2-Diacyl-sn-glycerol + Acyl-CoA
   CoA + Triacylglycerol => Acyl-CoA + 1,2-Diacyl-sn-glycerol  (cytosol)
   Genes: CNAG_05921

11. sn-Glycerol 3-phosphate + Acyl-CoA <=> 1-Acyl-sn-glycerol 3-phosphate + CoA
   Acyl-CoA + sn-Glycerol 3-phosphate <=> CoA + 1-Acyl-sn-glycerol 3-phosphate  (cytosol)
   Genes: CNAG_01711

12. Phosphatidate + CoA <=> 1-Acyl-sn-glycerol 3-phosphate + Acyl-CoA
   CoA + Phosphatidate <=> Acyl-CoA + 1-Acyl-sn-glycerol 3-phosphate  (cytosol)
   Genes: CNAG_05247 or CNAG_02505 or CNAG_00365

13. ATP + Glycerol => ADP + sn-Glycerol 3-phosphate
   ATP + Glycerol => ADP + sn-Glycerol 3-phosphate  (cytosol)
   Genes: CNAG_01155

14. Glycerol + NADP+ <=> D-Glyceraldehyde + NADPH + H+
   NADP+ + Glycerol <=> NADPH + H+ + D-Glyceraldehyde  (unknownCompartment4)
   Genes: CNAG_00515 or CNAG_01955 or CNAG_02903 or CNAG_00515

15. H2O + Digalactosyl-diacylglycerol <=> D-Galactose + 1,2-Diacyl-3-beta-D-galactosyl-sn-glycerol
   H2O + Digalactosyl-diacylglycerol <=> D-Galactose + 1,2-Diacyl-3-beta-D-galactosyl-sn-glycerol  (cytosol)
   Genes: CNAG_06055 or CNAG_03433

16. Glycerol + NADP+ <=> D-Glyceraldehyde + NADPH + H+
   NADP+ + Glycerol <=> NADPH + H+ + D-Glyceraldehyde  (cytosol)
   Genes: CNAG_01955 or CNAG_00515 or CNAG_00515 or CNAG_02903

17. D-Glyceraldehyde + NAD+ + H2O => D-Glycerate + NADH + H+
   H2O + NAD+ + D-Glyceraldehyde => NADH + H+ + D-Glycerate  (cytosol)
   Genes: CNAG_06010 or CNAG_06010 or CNAG_06018 or CNAG_00733 or CNAG_06018

Genes: CNAG_05152, CNAG_01601, CNAG_04869, CNAG_01896, CNAG_05521, CNAG_02478, CNAG_01257, CNAG_03983, CNAG_02748, CNAG_00826, CNAG_02799, CNAG_05921, CNAG_00790, CNAG_01412, CNAG_06499, CNAG_01711, CNAG_01155, CNAG_05247, CNAG_02505, CNAG_00365, CNAG_00515, CNAG_01955, CNAG_02903, CNAG_06055, CNAG_03433, CNAG_03871, CNAG_06010, CNAG_06018, CNAG_00733

Subsystem: Glycerolipid metabolism